alpha-Linolenic acid metabolism - Klebsiella pneumoniae 32192
KEGG pathway kpne00592
Organism: Klebsiella pneumoniae 32192 (Prokaryotes > Bacteria > Enterobacteria > Klebsiella)
Projected from a reference pathway through KEGG orthologs, so not all of it need apply to this organism.
Class: Metabolism > Lipid metabolism

Reactions:
* 3-Oxo-OPC8-CoA => OPC6-CoA. OPC6-CoA + Acetyl-CoA <=> CoA + 3-Oxo-OPC8-CoA (R07891, EC 2.3.1.16). Catalysed by acetyl-CoA acyltransferase: fadA (KU54_026165), fadI (KU54_007440).
* 3-Oxo-OPC6-CoA => OPC4-CoA. OPC4-CoA + Acetyl-CoA <=> CoA + 3-Oxo-OPC6-CoA (R07895, EC 2.3.1.16). Catalysed by acetyl-CoA acyltransferase: fadA, fadI.
* 3-Oxo-OPC4-CoA => (+)-7-Isojasmonic acid CoA. (+)-7-Isojasmonic acid CoA + Acetyl-CoA <=> CoA + 3-Oxo-OPC4-CoA (R07899, EC 2.3.1.16). Catalysed by acetyl-CoA acyltransferase: fadA, fadI.
* Phosphatidylcholine => (9Z,12Z,15Z)-Octadecatrienoic acid. Phosphatidylcholine + H2O <=> 1-Acyl-sn-glycero-3-phosphocholine + (9Z,12Z,15Z)-Octadecatrienoic acid (R07859, EC 3.1.1.4). Catalysed by phospholipase A1/A2: KU54_026045.
* Phosphatidylcholine => (9Z,12Z,15Z)-Octadecatrienoic acid. Phosphatidylcholine + H2O <=> 2-Acyl-sn-glycero-3-phosphocholine + (9Z,12Z,15Z)-Octadecatrienoic acid (R07860, EC 3.1.1.32). Catalysed by phospholipase A1/A2: KU54_026045.
